504_or_mb1_mdr_rdr_dp_mb2_lib_bz_fix (JorgeAEP/JorgeEspejel_MasterThesis): Xenobiotic tolerance
Organism: an organism or community that the file does not name
11 reactions and 7 genes.
The model file names no subsystems; reactions are grouped by the subsystem or pathway that their identifiers have in BiGG, VMH, KEGG or MetaCyc, so a group may be only a fragment of its pathway.

1. TNT nitroreductase 4 Hydroxylamino 2 6 dinitrotoluene
   H+ + 2 NADPH + 2 4 6 Trinitrotoluene => 4 Hydroxylamino 2 6 dinitrotoluene + H2O + 2 NADP+  (cytosol)
   Genes: BJFLDI_00214 or BJFLDI_02072 or BJFLDI_04234 or BJFLDI_05044

2. 2 4 6 dinitrotoluene meisenheimer dihydrideTNT derived hydroxylamines condensation
   4 Hydroxylamino 2 6 dinitrotoluene + 2 4 6 trinitrotoluene Meisenheimer dihydride complex => N N bis 3 5 dinitrotolyl amine + H2O + Nitrite  (cytosol)
   Genes: none (spontaneous)

3. N N bis 3 5 dinitrotolyl  amine extrusion pump
   N N bis 3 5 dinitrotolyl amine [cytosol] + H+ [periplasm] => N N bis 3 5 dinitrotolyl amine [extracellular space] + H+ [cytosol]
   Genes: BJFLDI_03617 and BJFLDI_05020 and BJFLDI_05021

4. TNT nitroreductase 4 Hydroxylamino 2 6 dinitrotoluene
   H+ + 2 NADH + 2 4 6 Trinitrotoluene => 4 Hydroxylamino 2 6 dinitrotoluene + H2O + 2 NAD+  (cytosol)
   Genes: BJFLDI_00214

5. TNT nitroreductase 2 Hydroxylamino 4 6 dinitrotoluene
   H+ + 2 NADPH + 2 4 6 Trinitrotoluene => 2 Hydroxylamino 4 6 dinitrotoluene + H2O + 2 NADP+  (cytosol)
   Genes: BJFLDI_00214 or BJFLDI_02072 or BJFLDI_04234 or BJFLDI_05044

6. 2 4 6 dinitrotoluene meisenheimer dihydrideTNT derived hydroxylamines condensation
   2 Hydroxylamino 4 6 dinitrotoluene + 2 4 6 trinitrotoluene Meisenheimer dihydride complex => N 2 methyl 3 5 dinitrophenyl 4 methyl 3 5 dinitroaniline + H2O + Nitrite  (cytosol)
   Genes: none (spontaneous)

7. N  2 methyl 3 5 dinitrophenyl  4 methyl 3 5 dinitroaniline extrusion pump
   N 2 methyl 3 5 dinitrophenyl 4 methyl 3 5 dinitroaniline [cytosol] + H+ [periplasm] => N 2 methyl 3 5 dinitrophenyl 4 methyl 3 5 dinitroaniline [extracellular space] + H+ [cytosol]
   Genes: BJFLDI_03617 and BJFLDI_05020 and BJFLDI_05021

8. TNT nitroreductase 2 Hydroxylamino 4 6 dinitrotoluene
   H+ + 2 NADH + 2 4 6 Trinitrotoluene => 2 Hydroxylamino 4 6 dinitrotoluene + H2O + 2 NAD+  (cytosol)
   Genes: BJFLDI_00214

9. TNT nitroreductase Meisenheimer monohydride complex forming
   H+ + NADPH + 2 2 4 6 Trinitrotoluene => NADP+ + 2 2 4 6 Trinitrotoluene Meisenheimer monohydride complex  (cytosol)
   Genes: BJFLDI_05044

10. TNT nitroreductase Meisenheimer dihydride complex forming
   H+ + NADPH + 2 2 4 6 Trinitrotoluene Meisenheimer monohydride complex => NADP+ + 2 2 4 6 trinitrotoluene Meisenheimer dihydride complex  (cytosol)
   Genes: BJFLDI_05044

11. 2 4 6 trinitrotoluene extrusion pump
   H+ [periplasm] + 2 4 6 Trinitrotoluene [cytosol] => H+ [cytosol] + 2 4 6 Trinitrotoluene [extracellular space]
   Genes: BJFLDI_03617 and BJFLDI_05020 and BJFLDI_05021